Pyruvate metabolism in Lactiplantibacillus plantarum
Subsystem of Lactobacillus plantarum strain 2003wt genome assembly (Tjmoutinho/Lactobacillus), a genome-scale metabolic model of Lactiplantibacillus plantarum. It holds 9 reactions and 17 genes.
The model file names no subsystems; reactions are grouped by the subsystem or pathway that their identifiers have in BiGG, VMH, KEGG or MetaCyc, so a group may be only a fragment of its pathway.

1. (R)-Lactate:ferricytochrome-c 2-oxidoreductase, EC 1.1.2.4
   2 Cytochrome c3+ + D-Lactate ⇌ Pyruvate + 2 H+ + 2 Cytochrome c2+  (cytosol)
   Genes: 1590_._550_._peg_._1766 or 1590_._550_._peg_._3110

2. Pyruvate:oxygen 2-oxidoreductase (phosphorylating), EC 1.2.3.3
   O2 + Phosphate + Pyruvate + H+ → CO2 + H2O2 + Acetylphosphate  (cytosol)
   Genes: 1590_._550_._peg_._2051 or 1590_._550_._peg_._3128 or 1590_._550_._peg_._3130 or 1590_._550_._peg_._3131

3. ATP:pyruvate,water phosphotransferase, EC 2.7.9.2
   H2O + ATP + Pyruvate → Phosphate + AMP + Phosphoenolpyruvate + 3 H+  (cytosol)
   Genes: 1590_._550_._peg_._2838

4. (R)-Lactate:NAD+ oxidoreductase, EC 1.1.1.28
   NAD + D-Lactate ⇌ NADH + Pyruvate + H+  (cytosol)
   Genes: (1590_._550_._peg_._1766 or 1590_._550_._peg_._3110) or (1590_._550_._peg_._1766 or 1590_._550_._peg_._3110)

5. (S)-Lactate:ferricytochrome-c 2-oxidoreductase, EC 1.1.2.3
   2 Cytochrome c3+ + L-Lactate ⇌ Pyruvate + 2 H+ + 2 Cytochrome c2+  (cytosol)
   Genes: 1590_._550_._peg_._2360 or 1590_._550_._peg_._3426 or 1590_._550_._peg_._348 or 1590_._550_._peg_._450 or 1590_._550_._peg_._483

6. Acetyl-CoA:formate C-acetyltransferase, EC 2.3.1.54
   Acetyl-CoA + Formate ⇌ CoA + Pyruvate  (cytosol)
   Genes: 1590_._550_._peg_._241 or 1590_._550_._peg_._242

7. oxaloacetate carboxy-lyase (pyruvate-forming), EC 1.1.1.38, 1.1.1.40, 4.1.1.112
   Oxaloacetate + H+ → CO2 + Pyruvate  (cytosol)
   Genes: 1590_._550_._peg_._2645

8. (S)-malate:NAD+ oxidoreductase (decarboxylating), EC 1.1.1.38, 1.1.1.39
   NAD + L-Malate → NADH + CO2 + Pyruvate  (cytosol)
   Genes: 1590_._550_._peg_._434

9. (S)-Malate:NADP+ oxidoreductase(oxaloacetate-decarboxylating), EC 1.1.1.40
   NADP + L-Malate → NADPH + CO2 + Pyruvate  (cytosol)
   Genes: 1590_._550_._peg_._447

Genes: 1590_._550_._peg_._2051, 1590_._550_._peg_._3128, 1590_._550_._peg_._3130, 1590_._550_._peg_._3131, 1590_._550_._peg_._1766, 1590_._550_._peg_._3110, 1590_._550_._peg_._2838, 1590_._550_._peg_._2645, 1590_._550_._peg_._2360, 1590_._550_._peg_._3426, 1590_._550_._peg_._348, 1590_._550_._peg_._450, 1590_._550_._peg_._483, 1590_._550_._peg_._434, 1590_._550_._peg_._447, 1590_._550_._peg_._241, 1590_._550_._peg_._242